Lactobacillus salivarius strain An128 (Tjmoutinho/Lactobacillus): Phenylalanine metabolism
Organism: Ligilactobacillus salivarius
4 reactions and 4 genes.
The model file names no subsystems; reactions are grouped by the subsystem or pathway that their identifiers have in BiGG, VMH, KEGG or MetaCyc, so a group may be only a fragment of its pathway.

1. 2-phenylacetamide amidohydrolase, EC 3.5.1.4
   H2O + H+ + 2-Phenylacetamide ⇌ NH3 + PACT  (cytosol)
   Genes: 1624__SBML_DOTMSBML_DOT__peg_._252

2. acetaldehyde:NAD+ oxidoreductase (CoA-acetylating), EC 1.2.1.10
   NAD + CoA + Acetaldehyde ⇌ NADH + Acetyl-CoA + H+  (cytosol)
   Genes: 1624__SBML_DOTMSBML_DOT__peg_._240

3. (S)-3-hydroxyacyl-CoA:NAD+ oxidoreductase, EC 1.1.1.157, 1.1.1.35
   NAD + 4 H+ + (3S)-3-Hydroxyadipyl-CoA ⇌ NADH + 3-Oxoadipyl-CoA  (cytosol)
   Genes: 1624__SBML_DOTMSBML_DOT__peg_._273 or 1624__SBML_DOTMSBML_DOT__peg_._273

4. L-Phenylalanine:2-oxoglutarate aminotransferase, EC 2.6.1.1, 2.6.1.5, 2.6.1.57
   2-Oxoglutarate + L-Phenylalanine ⇌ L-Glutamate + Phenylpyruvate  (cytosol)
   Genes: 1624__SBML_DOTMSBML_DOT__peg_._1561

Genes: 1624__SBML_DOTMSBML_DOT__peg_._252, 1624__SBML_DOTMSBML_DOT__peg_._240, 1624__SBML_DOTMSBML_DOT__peg_._273, 1624__SBML_DOTMSBML_DOT__peg_._1561